HMRcore (BIMIB-DISCo/scFBA): Folate-metabolism
Organism: an organism or community that the file does not name
13 reactions and 9 genes.

- Hm + NADPHm + folatem <=> NADPm + dihydrofolatem in the mitochondrion. DHFRL1_DHFR_5 (EC 1.5.1.3), no gene assigned.
- Hm + NADPHm + dihydrofolatem <=> NADPm + THFm in the mitochondrion. DHFRL1_DHFR_6 (EC 1.5.1.3), no gene assigned.
- NADPHm + 5 10 methenyl THFm <=> NADPm + 5 10 methylene THFm in the mitochondrion. mMTHFD3 (EC 1.5.1.5), encoded by HGNC:21055 or HGNC:7432 or HGNC:7434.
- serinem + THFm <=> H2Om + glycinem + 5 10 methylene THFm in the mitochondrion. mSHMT (EC 2.1.2.1), encoded by HGNC:10852.
- 10 formyl THFm + Hm <=> H2Om + 5 10 methenyl THFm in the mitochondrion. mMTHFD2 (EC 3.5.4.9), encoded by HGNC:21055 or HGNC:7434.
- ATPm + THFm + formatem <=> 10 formyl THFm + ADPm + Pim in the mitochondrion. mMTHFD1 (EC 3.5.4.9, 6.3.4.3), encoded by HGNC:21055 or HGNC:7432.
- Hc + folatec + NADPHc <=> NADPc + dihydrofolatec in the cytosol. cDHFR1 (EC 1.5.1.3), encoded by HGNC:2861.
- Hc + NADPHc + dihydrofolatec <=> NADPc + THFc in the cytosol. cDHFR2 (EC 1.5.1.3), encoded by HGNC:2861.
- H2Oc + 10 formyl THFc + NADPc => Hc + CO2c + NADPHc + THFc in the cytosol. cMTHFD2 (EC 1.5.1.6), encoded by HGNC:26777 or HGNC:3978.
- Hc + 10 formyl THFc <=> H2Oc + 5 10 methenyl THFc in the cytosol. cMTHFD3 (EC 3.5.4.9), encoded by HGNC:7432.
- NADPHc + 5 10 methenyl THFc => NADPc + 5 10 methylene THFc in the cytosol. cMTHFD4 (EC 1.5.1.5), encoded by HGNC:7432 or HGNC:7436.
- NADHc + 5 10 methenyl THFc => NADc + 5 10 methylene THFc in the cytosol. cMTHFD5 (EC 1.5.1.5), encoded by HGNC:31865 or HGNC:7434.
- ATPc + THFc + formatec <=> Pic + 10 formyl THFc + ADPc in the cytosol. cMTHFD1 (EC 3.5.4.9, 6.3.4.3), encoded by HGNC:7432.